2_Group2_ENRICHMENT (AuReMe/MeneVal): O-antigen building blocks biosynthesis (E. coli)
Organism: an organism or community that the file does not name
4 reactions and 3 genes.
The model file names no subsystems; reactions are grouped by the subsystem or pathway that their identifiers have in BiGG, VMH, KEGG or MetaCyc, so a group may be only a fragment of its pathway.

reaction | equation | compartment | EC | gene rule | PMID
L-GLN-FRUCT-6-P-AMINOTRANS-RXN: Glucosamine--fructose-6-phosphate aminotransferase (isomerizing) | β-D-fructofuranose 6-phosphate + L-glutamine <=> L-glutamate + D-glucosamine 6-phosphate | cytosol | - | c4654 | -
5.4.2.10-RXN: D-Glucosamine 1-phosphate 1,6-phosphomutase | D-glucosamine 6-phosphate <=> α-D-glucosamine 1-phosphate | cytosol | - | c3932 | -
2.3.1.157-RXN: Acetyl-CoA:D-glucosamine-1-phosphate N-acetyltransferase | α-D-glucosamine 1-phosphate + acetyl-CoA => CoA + N-acetyl-α-D-glucosamine 1-phosphate + H+ | cytosol | - | c4655 | -
NAG1P-URIDYLTRANS-RXN: UTP:N-acetyl-alpha-D-glucosamine-1-phosphate uridylyltransferase | N-acetyl-α-D-glucosamine 1-phosphate + H+ + UTP => diphosphate + UDP-N-acetyl-α-D-glucosamine | cytosol | - | c4655 | -